Glycerolipid metabolism - Wolbachia endosymbiont of Drosophila simulans wHa
KEGG pathway wen00561
Organism: Wolbachia endosymbiont of Drosophila simulans wHa (Prokaryotes > Bacteria > Alphaproteobacteria > Wolbachia)
Projected from a reference pathway through KEGG orthologs, so not all of it need apply to this organism.
Class: Metabolism > Lipid metabolism

[Reactions]
  1-Acyl-sn-glycerol 3-phosphate => Phosphatidate. Phosphatidate + CoA <=> 1-Acyl-sn-glycerol 3-phosphate + Acyl-CoA (R02241, EC 2.3.1.51). Catalysed by 1-acyl-sn-glycerol-3-phosphate acyltransferase: wHa_09610.
  Acyl phosphate + sn-Glycerol 3-phosphate => 1-Acyl-sn-glycerol 3-phosphate. Acyl phosphate + sn-Glycerol 3-phosphate <=> 1-Acyl-sn-glycerol 3-phosphate + Orthophosphate (R12241, EC 2.3.1.275). Catalysed by acyl phosphate:glycerol-3-phosphate acyltransferase: plsY (wHa_08710).
  1,2-Diacyl-sn-glycerol => Phosphatidate. ATP + 1,2-Diacyl-sn-glycerol <=> ADP + Phosphatidate (R02240, EC 2.7.1.107). Catalysed by diacylglycerol kinase (ATP): dgkA (wHa_09720).
  Acyl-[acyl-carrier protein] => Acyl phosphate. Acyl-[acyl-carrier protein] + Orthophosphate <=> Acyl phosphate + Acyl-carrier protein (R12240, EC 2.3.1.274). Catalysed by phosphate acyltransferase: plsX (wHa_08240).
